MetaCyc:photorespiration III in Arabidopsis thaliana
Subsystem of Model Exported from COBRA Toolbox (emilpaulitz/PCM), a genome-scale metabolic model of Arabidopsis thaliana. It holds 4 reactions and 8 genes.

- O2, oxygen + Ribulose 1,5-bisphosphate -> 2 H+, proton + 3-Phosphoglycerate + 2-Phosphoglycolate in the chloroplast. RuBisCO (EC 4.1.1.39), encoded by (rbcL and RBCS1A) or (rbcL and RBCS3B) or (rbcL and RBCS2B) or (rbcL and RBCS1B). Rhea 36631, 36632; KEGG R03140; MetaNetX MNXR191183.
- H2O, water + 2-Phosphoglycolate -> Orthophosphate + Glycolate in the chloroplast. 2-phosphoglycolate phosphohydrolase (EC 3.1.3.18), encoded by PGLP1 or AT5G36790. Rhea 14369, 14370; KEGG R01334; MetaNetX MNXR102543.
- Nicotinamide adenine dinucleotide - reduced + Hydroxypyruvate -> Nicotinamide adenine dinucleotide + Glycerate in the chloroplast. D-glycerate:NAD+ 2-oxidoreductase (EC 1.1.1.26, 1.1.1.29, 1.1.1.81), no gene assigned. Rhea 17905, 17906; KEGG R01388; MetaNetX MNXR100325. Imported from aragem model, gpr from Uniprot
- Adenosine 5-triphosphate + Glycerate -> Adenosine 5-diphosphate + H+, proton + 3-Phosphoglycerate in the chloroplast. GCEA kinase (EC 2.7.1.31), encoded by AT1G80380. Rhea 23516, 23517; KEGG R01514; MetaNetX MNXR100328.